One subsystem of Lactobacillus plantarum strain NAB2 (Tjmoutinho/Lactobacillus), a genome-scale metabolic model of Lactiplantibacillus plantarum: 4 reactions and 2 genes.
The model file names no subsystems; reactions are grouped by the subsystem or pathway that their identifiers have in BiGG, VMH, KEGG or MetaCyc, so a group may be only a fragment of its pathway.

1. rxn07875, EC 1.2.1.-, 1.2.1.86
   H2O + NAD + Geranial <=> NADH + 2 H+ + Geranic acid  (cytosol)
   Genes: 1590_._200_._peg_._3284

2. 3-hydroxy-3-(4-methylpent-3-en-1-yl)glutaryl-CoA acetate-lyase (7-methyl-3-oxooct-6-enoyl-CoA-forming), EC 4.1.3.26, 4.1.3.4
   3-Hydroxy-3-(4-methylpent-3-en-1-yl)glutaryl-CoA <=> Acetate + 7-Methyl-3-oxo-6-octenoyl-CoA  (cytosol)
   Genes: 1590_._200_._peg_._2431

3. rxn07876, EC 1.2.1.-
   H2O + NAD + (R)-(+)-Citronellal <=> NADH + 2 H+ + Citronellate  (cytosol)
   Genes: 1590_._200_._peg_._3284

4. rxn07885, EC 1.2.1.-
   H2O + NAD + (S)-(-)-Citronellal <=> NADH + 2 H+ + Citronellate  (cytosol)
   Genes: 1590_._200_._peg_._3284

Genes: 1590_._200_._peg_._3284, 1590_._200_._peg_._2431

Subsystem: Geraniol degradation